Glycolysis / Gluconeogenesis in an organism or community that the file does not name
Subsystem of rk_E_siliculosus (natJimenez/eukaryo_methods), a genome-scale metabolic model of an organism or community that the file does not name. It holds 28 reactions and 68 genes.
The model file names no subsystems; reactions are grouped by the subsystem or pathway that their identifiers have in BiGG, VMH, KEGG or MetaCyc, so a group may be only a fragment of its pathway.

reaction | equation | compartment | EC | gene rule | PMID
MNXR103371: ATP:pyruvate 2-O-phosphotransferase | ATP + Pyruvate <=> ADP + Phosphoenolpyruvate | system | 2.7.1.40 | CBJ32589.1 or CBJ30464.1 or CBN80295.1 | -
MNXR103099: ATP:oxaloacetate carboxy-lyase (transphosphorylating;phosphoenolpyruvate-forming) | ATP + Oxaloacetate <=> ADP + CO2 + Phosphoenolpyruvate | system | 4.1.1.49 | CBJ26625.1 | -
MNXR97932: 2-phospho-D-glycerate hydro-lyase (phosphoenolpyruvate-forming) | 2-Phospho-D-glycerate <=> H2O + Phosphoenolpyruvate | system | 4.2.1.11 | CBJ32586.1 or CBN78148.1 | -
MNXR95726: Ethanol:NADP+ oxidoreductase | NADP+ + Ethanol <=> NADPH + H+ + Acetaldehyde | system | 1.1.1.2, 1.1.1.71 | CBJ30928.1 or CBN78444.1 | -
MNXR95749: Acetaldehyde:NAD+ oxidoreductase | H2O + NAD+ + Acetaldehyde <=> NADH + Acetate + H+ | system | 1.2.1.3, 1.2.1.5 | CBJ33263.1 or CBJ26967.1 | -
MNXR190571: Acetate:CoA ligase (AMP-forming) | ATP + CoA + Acetate <=> Diphosphate + AMP + Acetyl-CoA | system | 6.2.1.1 | CBN79823.1 or CBJ28329.1 | -
MNXR107584: acetyl-CoA:enzyme N6-(dihydrolipoyl)lysine S-acetyltransferase | Acetyl-CoA + Enzyme N6-(dihydrolipoyl)lysine <=> CoA + [Dihydrolipoyllysine-residue acetyltransferase] S-acetyldihydrolipoyllysine | system | 2.3.1.12 | CBJ29861.1 or CBN79681.1 or CBJ32279.1 or CBN79680.2 | -
MNXR108063 | 2-(alpha-Hydroxyethyl)thiamine diphosphate + Enzyme N6-(lipoyl)lysine <=> Thiamin diphosphate + [Dihydrolipoyllysine-residue acetyltransferase] S-acetyldihydrolipoyllysine | system | 1.2.4.1 | CBJ28862.1 or CBN78566.1 or CBN80033.1 | -
MNXR102428: pyruvate:thiamin diphosphate acetaldehydetransferase (decarboxylating) | Pyruvate + Thiamin diphosphate => CO2 + 2-(alpha-Hydroxyethyl)thiamine diphosphate | system | 1.2.4.1, 2.2.1.6, 4.1.1.1 | CBJ28862.1 or CBN78566.1 or CBN80033.1 | -
MNXR95750: Acetaldehyde:NADP+ oxidoreductase | H2O + NADP+ + Acetaldehyde <=> NADPH + Acetate + H+ | system | 1.2.1.4, 1.2.1.5, 1.2.1.- | CBJ32109.1 | -
MNXR95725: ethanol:NAD+ oxidoreductase | NAD+ + Ethanol <=> NADH + H+ + Acetaldehyde | system | 1.1.1.1, 1.1.1.71 | CBJ48774.1 or CBN77066.1 | -
MNXR145963: alpha-D-Glucose 1-phosphate 1,6-phosphomutase | D-Glucose 1-phosphate <=> alpha-D-Glucose 6-phosphate | system | 5.4.2.2, 5.4.2.5 | CBN79734.1 or CBJ48481.1 or CBJ31711.1 | -
MNXR191954: ATP:alpha-D-glucose 6-phosphotransferase | ATP + alpha-D-Glucose <=> ADP + alpha-D-Glucose 6-phosphate | system | 2.7.1.1, 2.7.1.2 | CBN76574.1 | -
MNXR99911: alpha-D-Glucose 6-phosphate ketol-isomerase | alpha-D-Glucose 6-phosphate <=> beta-D-Glucose 6-phosphate | system | 5.1.3.15, 5.3.1.9 | CBJ31385.1 or CBJ30610.1 or CBN74985.1 or CBJ33821.1 | -
MNXR138482: ATP:beta-D-glucose 6-phosphotransferase | ATP + beta-D-Glucose <=> ADP + beta-D-Glucose 6-phosphate | system | 2.7.1.1, 2.7.1.2 | CBN76574.1 | -
MNXR191976: beta-D-Glucose 6-phosphate ketol-isomerase | beta-D-Glucose 6-phosphate <=> beta-D-Fructose 6-phosphate | system | 5.3.1.9 | CBN74985.1 or CBJ33821.1 | -
MNXR145972: alpha-D-Glucose 6-phosphate ketol-isomerase | alpha-D-Glucose 6-phosphate <=> beta-D-Fructose 6-phosphate | system | 5.3.1.9 | CBN74985.1 or CBJ33821.1 | -
MNXR145952~: ATP:D-fructose-6-phosphate 1-phosphotransferase | ATP + beta-D-Fructose 6-phosphate <=> ADP + beta-D-Fructose 1,6-bisphosphate | system | 2.7.1.11 | CBJ30811.1 or CBJ33175.1 or CBJ31829.1 | -
MNXR153517~: beta-D-fructose-1,6-bisphosphate D-glyceraldehyde-3-phosphate-lyase (glycerone-phosphate-forming) | beta-D-Fructose 1,6-bisphosphate <=> Glycerone phosphate + D-Glyceraldehyde 3-phosphate | system | 4.1.2.13 | CBJ30268.1 or CBJ33066.1 or CBJ48329.1 or CBJ29230.1 or CBJ27632.1 | -
MNXR146573: D-glyceraldehyde-3-phosphate aldose-ketose-isomerase | D-Glyceraldehyde 3-phosphate <=> Glycerone phosphate | system | 5.3.1.1 | CBJ32973.1 or CBJ31207.1 | -
MNXR100040: D-glyceraldehyde-3-phosphate:NAD+ oxidoreductase (phosphorylating) | NAD+ + Orthophosphate + D-Glyceraldehyde 3-phosphate <=> NADH + H+ + 3-Phospho-D-glyceroyl phosphate | system | 1.2.1.12, 1.2.1.59 | CBJ30340.1 or CBJ32822.1 or CBJ31240.1 or CBJ29997.1 or CBN75386.1 | -
MNXR191945: D-glyceraldehyde-3-phosphate:NADP+ oxidoreductase (phosphorylating) | NADP+ + Orthophosphate + D-Glyceraldehyde 3-phosphate <=> NADPH + H+ + 3-Phospho-D-glyceroyl phosphate | system | 1.2.1.13, 1.2.1.59 | CBN75386.1 | -
MNXR102538: ATP:3-phospho-D-glycerate 1-phosphotransferase | ATP + 3-Phospho-D-glycerate <=> ADP + 3-Phospho-D-glyceroyl phosphate | system | 2.7.2.3 | CBN75623.1 or CBN79775.1 or CBN75134.1 or CBN75135.1 or CBN73855.1 | -
MNXR99465~: beta-D-Fructose 1,6-bisphosphate 1-phosphohydrolase | H2O + beta-D-Fructose 1,6-bisphosphate <=> Orthophosphate + beta-D-Fructose 6-phosphate | system | 3.1.3.11 | CBN74703.1 or CBN76290.1 or CBN75354.1 or CBJ29285.1 or CBN77737.1 | -
MNXR102547: D-phosphoglycerate 2,3-phosphomutase | 2-Phospho-D-glycerate <=> 3-Phospho-D-glycerate | system | 5.4.2.11, 5.4.2.12 | CBN79496.1 or CBN78717.1 or CBN76135.1 or CBN79553.1 or CBJ28845.1 or CBN79554.1 | -
MNXR137960: D-glucose 1-epimerase | alpha-D-Glucose <=> beta-D-Glucose | system | 5.1.3.3 | CBJ26486.1 | -
MNXR111220: enzyme N6-(dihydrolipoyl)lysine:NAD+ oxidoreductase | NAD+ + Enzyme N6-(dihydrolipoyl)lysine <=> NADH + H+ + Enzyme N6-(lipoyl)lysine | system | 1.8.1.4 | CBN76663.1 or CBN79667.1 or CBN78780.1 or CBJ28323.1 or CBJ29397.1 or CBJ28536.1 | -
MNXR102548: alpha-D-glucose 1,6-phosphomutase | D-Glucose 1-phosphate <=> D-Glucose 6-phosphate | system | 5.4.2.2, 5.4.2.5 | CBN79734.1 or CBJ48481.1 | -